Lipopolysaccharide biosynthesis in Corynebacterium pseudotuberculosis 42/02-A
Subsystem of Path2Models BMID000000142096, a genome-scale metabolic model of Corynebacterium pseudotuberculosis 42/02-A. It holds 1 reaction and 1 gene.
The model assigns no subsystems; reactions are grouped by the KEGG pathway of their KEGG reaction, so a group may be only a fragment of its pathway. Arrows are two-way because the pipeline did not curate directions.

- (KDO)2-(lauroyl)-lipid IVA + holo-[acyl-carrier protein] ⇌ a dodecanoyl-[acp] + (KDO)2-lipid IVA in the intracellular. R05146 (EC 2.3.1.-), encoded by Cp4202_1175.